One subsystem of eco_Lim_v7 (matthewmoore1/Limonene-Project), a genome-scale metabolic model of Escherichia coli str. K-12 substr. MG1655: 25 reactions and 22 genes.
The model file names no subsystems; reactions are grouped by the subsystem or pathway that their identifiers have in BiGG, VMH, KEGG or MetaCyc, so a group may be only a fragment of its pathway.

reaction | equation | compartment | EC | gene rule | PMID
phosphoribosylaminoimidazole carboxylase (mutase rxn) | 5-amino-1-(5-phospho-D-ribosyl)imidazole-4-carboxylate <=> 5-phosphoribosyl-5-carboxyaminoimidazole | cytoplasm | 5.4.99.18 | purE | -
aspartate carbamoyltransferase | L-Aspartate + Carbamoyl phosphate => N-Carbamoyl-L-aspartate + H+ + Phosphate | cytoplasm | 2.1.3.2 | (pyrI and pyrB) or pyrB | -
dihydroorotase | (S)-Dihydroorotate + H2O <=> N-Carbamoyl-L-aspartate + H+ | cytoplasm | 3.5.2.3 | pyrC | -
CTP synthase (glutamine) | ATP + L-Glutamine + H2O + UTP => ADP + CTP + L-Glutamate + 2 H+ + Phosphate | cytoplasm | 6.3.4.2 | pyrG | -
dihydoorotic acid dehydrogenase (quinone8) | (S)-Dihydroorotate + Ubiquinone-8 => Orotate + Ubiquinol-8 | cytoplasm | - | pyrD | -
orotate phosphoribosyltransferase | Orotidine 5'-phosphate + Diphosphate <=> Orotate + 5-Phospho-alpha-D-ribose 1-diphosphate | cytoplasm | 2.4.2.10 | pyrE | -
glutamine phosphoribosyldiphosphate amidotransferase | L-Glutamine + H2O + 5-Phospho-alpha-D-ribose 1-diphosphate => L-Glutamate + Diphosphate + 5-Phospho-beta-D-ribosylamine | cytoplasm | 2.4.2.14 | purF | -
phosphoribosylglycinamide synthase | ATP + Glycine + 5-Phospho-beta-D-ribosylamine <=> ADP + N1-(5-Phospho-D-ribosyl)glycinamide + H+ + Phosphate | cytoplasm | 6.3.4.13 | purD | -
phosphoribosylglycinamide formyltransferase | 10-Formyltetrahydrofolate + N1-(5-Phospho-D-ribosyl)glycinamide <=> N2-Formyl-N1-(5-phospho-D-ribosyl)glycinamide + H+ + 5,6,7,8-Tetrahydrofolate | cytoplasm | 2.1.2.2 | purN | -
phosphoribosylformylglycinamidine synthase | ATP + N2-Formyl-N1-(5-phospho-D-ribosyl)glycinamide + L-Glutamine + H2O => ADP + 2-(Formamido)-N1-(5-phospho-D-ribosyl)acetamidine + L-Glutamate + H+ + Phosphate | cytoplasm | 6.3.5.3 | purL | -
phosphoribosylaminoimidazole synthase | ATP + 2-(Formamido)-N1-(5-phospho-D-ribosyl)acetamidine => ADP + 5-amino-1-(5-phospho-D-ribosyl)imidazole + 2 H+ + Phosphate | cytoplasm | 6.3.3.1 | purM | -
phosphoribosylaminoimidazole carboxylase | 5-amino-1-(5-phospho-D-ribosyl)imidazole + ATP + Bicarbonate => 5-phosphoribosyl-5-carboxyaminoimidazole + ADP + H+ + Phosphate | cytoplasm | 6.3.4.18 | purK | -
phosphoribosylaminoimidazolecarboxamide formyltransferase | 10-Formyltetrahydrofolate + 5-Amino-1-(5-Phospho-D-ribosyl)imidazole-4-carboxamide <=> 5-Formamido-1-(5-phospho-D-ribosyl)imidazole-4-carboxamide + 5,6,7,8-Tetrahydrofolate | cytoplasm | 2.1.2.3 | purH | -
IMP cyclohydrolase | H2O + IMP <=> 5-Formamido-1-(5-phospho-D-ribosyl)imidazole-4-carboxamide | cytoplasm | 2.1.2.3, 3.5.4.10 | purH | -
GAR transformylase-T | ATP + Formate + N1-(5-Phospho-D-ribosyl)glycinamide => ADP + N2-Formyl-N1-(5-phospho-D-ribosyl)glycinamide + H+ + Phosphate | cytoplasm | 2.1.2, 2.1.2.- | purT | -
dihydroorotic acid (menaquinone-8) | (S)-Dihydroorotate + Menaquinone 8 => Menaquinol 8 + Orotate | cytoplasm | - | pyrD | -
orotidine-5'-phosphate decarboxylase | H+ + Orotidine 5'-phosphate => CO2 + UMP | cytoplasm | 4.1.1.23 | pyrF | -
phosphoribosylaminoimidazolesuccinocarboxamide synthase | 5-amino-1-(5-phospho-D-ribosyl)imidazole-4-carboxylate + L-Aspartate + ATP => (S)-2-[5-Amino-1-(5-phospho-D-ribosyl)imidazole-4-carboxamido]succinate + ADP + H+ + Phosphate | cytoplasm | 6.3.2.6 | purC | -
adenylosuccinate lyase | (S)-2-[5-Amino-1-(5-phospho-D-ribosyl)imidazole-4-carboxamido]succinate <=> 5-Amino-1-(5-Phospho-D-ribosyl)imidazole-4-carboxamide + Fumarate | cytoplasm | 4.3.2.2 | purB | -
adenylsuccinate lyase | N6-(1,2-Dicarboxyethyl)-AMP <=> AMP + Fumarate | cytoplasm | 4.3.2.2 | purB | -
Fumarate dependent DHORD | (S)-Dihydroorotate + Fumarate => Orotate + Succinate | cytoplasm | 1.3.98.1 | - | -
adenylosuccinate synthase | L-Aspartate + GTP + IMP => N6-(1,2-Dicarboxyethyl)-AMP + GDP + 2 H+ + Phosphate | cytoplasm | 6.3.4.4 | purA | -
GMP reductase | GMP + 2 H+ + Nicotinamide adenine dinucleotide phosphate - reduced => IMP + Nicotinamide adenine dinucleotide phosphate + Ammonium | cytoplasm | 1.7.1.7 | guaC | -
IMP dehydrogenase | H2O + IMP + Nicotinamide adenine dinucleotide => H+ + Nicotinamide adenine dinucleotide - reduced + Xanthosine 5'-phosphate | cytoplasm | 1.1.1.205 | guaB | -
GMP synthase | ATP + L-Glutamine + H2O + Xanthosine 5'-phosphate => AMP + L-Glutamate + GMP + 2 H+ + Diphosphate | cytoplasm | 6.3.5.2 | guaA | -

Genes: purB, purA, purH, purK, purE, pyrI, pyrB, pyrG, pyrD, pyrC, purN, purT, purF, guaC, guaA, guaB, pyrF, pyrE, purD, purM, purC, purL

Subsystem: Purine and Pyrimidine Biosynthesis